One subsystem of Path2Models BMID000000140295, a genome-scale metabolic model of Eubacterium rectale (strain ATCC 33656 / VPI 0990): 1 reaction and 1 gene.
The model assigns no subsystems; reactions are grouped by the KEGG pathway of their KEGG reaction, so a group may be only a fragment of its pathway. Arrows are two-way because the pipeline did not curate directions.

1. D-glyceraldehyde-3-phosphate aldose-ketose-isomerase, EC 5.3.1.1
   glycerone phosphate ⇌ D-glyceraldehyde 3-phosphate  (intracellular)
   Genes: EUBREC_1524

Subsystem: Inositol phosphate metabolism